One subsystem of AGORA2 Escherichia coli P0298942 6, a genome-scale metabolic model of Escherichia coli P0298942 6, version 2.01: 3 reactions and 1 gene.

1. a-galactosidase (melibiose), EC 3.2.1.22
   H2O + Melibiose => D-Galactose + D-glucose  (cytosol)
   Genes: ECP02989426_RS24110

2. a-galactosidase (stachyose), EC 3.2.1.22
   H2O + Stachyose <=> D-Galactose + Raffinose  (cytosol)
   Genes: ECP02989426_RS24110

3. Raffinose galactohydrolase, EC 3.2.1.22
   H2O + Raffinose => D-Galactose + Sucrose  (cytosol)
   Genes: ECP02989426_RS24110

Subsystem: Plant polysaccharide degradation